Riboflavin metabolism in Saccharomyces cerevisiae S288C
Subsystem of iFF708 (Sophlechim/Modelagem-in-silico-de-plataformas-microbianas-em-escala-gen-mica), a genome-scale metabolic model of Saccharomyces cerevisiae S288C. It holds 11 reactions and 6 genes.

- ATP_C10H16N5O13P3 + riboflavin_C17H20N4O6 -> ADP_C10H15N5O10P2 + FMN_C17H21N4O9P in the mitochondrion. Riboflavin kinase (EC 2.7.1.26), encoded by FMN1 [YDR236C].
- ATP_C10H16N5O13P3 + FMN_C17H21N4O9P -> FAD_C27H33N9O15P2 + diphosphate_H4O7P2 in the mitochondrion. FAD synthetase (EC 2.7.7.2), no gene assigned.
- D-ribulose 5-phosphate_C5H11O8P -> formate_CH2O2 + 3,4-dihydroxy-2-butanone 4-phosphate_C4H9O6P in the cytosol. 3,4-dihydroxy-2-butanone-4-phosphate synthase, no gene assigned.
- 3,4-dihydroxy-2-butanone 4-phosphate_C4H9O6P + 4-(1-D-ribitylamino)-5-amino-2,6-dihydroxypyrimidine_C9H16N4O6 -> phosphate_H3O4P + 6,7-dimethyl-8-(1-D-ribityl)lumazine_C13H18N4O6 in the cytosol. Riboflavin synthase alpha chain (EC 2.5.1.9), encoded by RIB5 [YBR256C].
- GTP_C10H16N5O14P3 -> 2,5-diamino-6-hydroxy-4-(5'-phosphoribosylamino)-pyrimidine_C9H16N5O8P + diphosphate_H4O7P2 + formate_CH2O2 in the cytosol. GTP cyclohydrolase-2 (EC 3.5.4.25), encoded by RIB1 [YBL033C].
- 2,5-diamino-6-hydroxy-4-(5'-phosphoribosylamino)-pyrimidine_C9H16N5O8P -> NH3_H3N + 5-amino-6-(5-phosphoribosylamino)uracil_C9H15N4O9P in the cytosol. 5-amino-6-(5-phosphoribosylamino)uracil reductase (EC 1.1.1.193), encoded by RIB7 [YBR153W].
- NADPH_C21H30N7O17P3 + 5-amino-6-(5-phosphoribosylamino)uracil_C9H15N4O9P -> 5-amino-6-(5'-phosphoribitylamino)uracil_C9H17N4O9P + NADP(+)_C21H28N7O17P3 in the cytosol. 5-amino-6-(5-phosphoribosylamino)uracil reductase (EC 1.1.1.193), encoded by RIB7 [YBR153W].
- 5-amino-6-(5'-phosphoribitylamino)uracil_C9H17N4O9P -> phosphate_H3O4P + 4-(1-D-ribitylamino)-5-amino-2,6-dihydroxypyrimidine_C9H16N4O6 in the cytosol. Pyrimidine phosphatase, no gene assigned.
- riboflavin_C17H20N4O6 + ATP_C10H16N5O13P3 -> ADP_C10H15N5O10P2 + FMN_C17H21N4O9P in the cytosol. Riboflavin kinase (EC 2.7.1.26), encoded by FMN1 [YDR236C].
- ATP_C10H16N5O13P3 + FMN_C17H21N4O9P -> diphosphate_H4O7P2 + FAD_C27H33N9O15P2 in the cytosol. FAD synthetase (EC 2.7.7.2), encoded by FAD1 [YDL045C].
- FMN_C17H21N4O9P -> riboflavin_C17H20N4O6 + phosphate_H3O4P in the cytosol. Acid phosphatase PHO11 (EC 3.1.3.2), encoded by PHO11 [YAR071W].

Genes: FMN1, RIB7, FAD1, RIB5, RIB1, PHO11